De Novo Triacylglycerol Biosynthesis TG(a-25:0/13:0/18:0) (SMP0038800, PW039704)

Organism: Homo sapiens
Category: Metabolic

Reactions:
1. NADH + Dihydroxyacetone phosphate + Hydrogen Ion => NAD + Glycerol 3-phosphate; catalyst: Glycerol-3-phosphate dehydrogenase [NAD(+)], cytoplasmic (GPD1)
2. Anteisopentacosanoyl-CoA + Glycerol 3-phosphate => Coenzyme A + LPA(a-25:0/0:0); catalyst: Glycerol-3-phosphate acyltransferase 1, mitochondrial (GPAM)
3. LPA(a-25:0/0:0) + Tridecanoyl-CoA => Coenzyme A + PA(a-25:0/13:0); catalyst: 1-acyl-sn-glycerol-3-phosphate acyltransferase alpha (AGPAT1)
4. PA(a-25:0/13:0) + Water => DG(a-25:0/13:0/0:0) + Phosphate; catalyst: Phosphatidate phosphatase LPIN1 (LPIN1)
5. Stearoyl-CoA + DG(a-25:0/13:0/0:0) => Coenzyme A + TG(a-25:0/13:0/18:0); catalyst: Diacylglycerol O-acyltransferase 1 (DGAT1)

Linked pathways:
Glycolysis via Dihydroxyacetone phosphate

Proteins:
Glycerol-3-phosphate acyltransferase 1, mitochondrial (GPAM, Q9HCL2); Glycerol-3-phosphate dehydrogenase [NAD(+)], cytoplasmic (GPD1, P21695); 1-acyl-sn-glycerol-3-phosphate acyltransferase alpha (AGPAT1, Q99943); Diacylglycerol O-acyltransferase 1 (DGAT1, O75907); Phosphatidate phosphatase LPIN1 (LPIN1, Q14693)

Metabolites:
Anteisopentacosanoyl-CoA; Coenzyme A; DG(a-25:0/13:0/0:0); Dihydroxyacetone phosphate; Glycerol 3-phosphate; Hydrogen Ion; LPA(a-25:0/0:0); NAD; NADH; PA(a-25:0/13:0); Phosphate; Stearoyl-CoA; TG(a-25:0/13:0/18:0); Tridecanoyl-CoA; Water

Description:
A triglyceride (TG, triacylglycerol, TAG, or triacylglyceride) is an ester derived from glycerol and three fatty acids. Triglycerides are the main constituents of body fat in humans and other animals, as well as vegetable fat. They are also present in the blood to enable the bidirectional transference of adipose fat and blood glucose from the liver, and are a major component of human skin oils. (Wikipedia) De novo biosynthesis of triglycerides is also known as the phosphatidic acid pathway, and it is mainly associated with the liver and adipose tissue. All membrane-localized enzymes are coloured dark green in the image. First, dihydroxyacetone phosphate (or glycerone phosphate) from glycolysis is used by the cytosolic enzyme glycerol-3-phosphate dehydrogenase [NAD(+)] to synthesize sn-glycerol 3-phosphate. Second, the mitochondrial outer membrane enzyme glycerol-3-phosphate acyltransferase esterifies an acyl-group to the sn-1 position of sn-glycerol 3-phosphate to form 1-acyl-sn-glycerol 3-phosphate (lysophosphatidic acid or LPA). The next three steps are localized to the endoplasmic reticulum membrane. The enzyme 1-acyl-sn-glycerol-3-phosphate acyltransferase converts LPA into phosphatidic acid (1,2-diacyl-sn-glycerol 3-phosphate) by esterifying an acyl-group to the sn-2 position of the glycerol backbone. Next, magnesium-dependent phosphatidate phosphatase catalyzes the conversion of phosphatidic acid into diacylglycerol. Last, the enzyme diacylglycerol O-acyltransferase synthesizes triacylglycerol from diacylglycerol and a fatty acyl-CoA.

References:
PMID 18238778, PMID 21873652, PMID 16214399, PMID 8944226, PMID 24549054, PMID 7772607, PMID 14702039, PMID 17974005